Pathway: Biosynthesis of various antibiotics - Sinorhizobium meliloti BL225C
KEGG pathway smq00998
Organism: Sinorhizobium meliloti BL225C (Prokaryotes > Bacteria > Alphaproteobacteria > Sinorhizobium)
Projected from a reference pathway through KEGG orthologs, so not all of it need apply to this organism.
Only part of this genome's gene assignments is listed here.
Class: Metabolism > Biosynthesis of other secondary metabolites

## Reactions
Anthraniloyl-CoA => 2-Methylquinolin-4-ol. Anthraniloyl-CoA + 2 Malonyl-CoA <=> 2-Methylquinolin-4-ol + 3 CO2 + 3 CoA (R12049, EC 2.3.1.-). Catalysed by acyl carrier protein: SinmeB_5274.
